One subsystem of AGORA2 Pseudomonas aeruginosa 2192, a genome-scale metabolic model of Pseudomonas aeruginosa 2192, version 2.01: 3 reactions and 11 genes.
Reactions are grouped by the subsystem they have in other AGORA2 strains.

1. Glycodeoxycholate hydrolysis by bile salt hydrolase (EC 3.5.1.24), periplasmatic
   Glycodeoxycholic Acid + H2O => deoxycholic acid + Glycine + H+  (periplasm)

2. rxn03289
   3alpha,7alpha,12alpha,24-Tetrahydroxy-5beta-cholestanoyl-CoA + NAD+ <=> 3alpha,7alpha,12alpha-trihydroxy-24-oxo-5beta-cholestan-26-oyl-CoA(4-) + H+ + NADH  (cytoplasm)
   Genes: WP_003100703.1 or PA2G_RS10270 or PA2G_RS12500 or PA2G_RS24360 or PA2G_RS03610 or WP_004349061.1 or WP_003120403.1 or PA2G_RS19125 or PA2G_RS08530 or WP_004351346.1 or PA2G_RS03055

3. Taurodeoxycholate hydrolysis by bile salt hydrolase (EC 3.5.1.24), periplasmatic
   H2O + Taurodeoxycholic acid => deoxycholic acid + Taurine  (periplasm)

Subsystem: Bile acid metabolism